Terpenoid backbone biosynthesis in Clostridium hathewayi 12489931
Subsystem of AGORA 1.03 Clostridium hathewayi 12489931, a genome-scale metabolic model of Clostridium hathewayi 12489931. It holds 14 reactions and 9 genes.

reaction | equation | compartment | EC | gene rule | PMID
DXPS: 1-deoxy-D-xylulose 5-phosphate synthase | Glyceraldehyde 3-phosphate + H+ + pyruvate -> CO2 + 1-deoxy-D-xylulose 5-phosphate | cytosol | 2.2.1.7 | 999412.4.peg.1286 | -
DXPRIr: 1-deoxy-D-xylulose reductoisomerase, reversible | 1-deoxy-D-xylulose 5-phosphate + H+ + NADPH <-> 2-C-methyl-D-erythritol 4-phosphate + NADP+ | cytosol | - | g.32467.CDS.4330 | -
MEPCT: 2-C-methyl-D-erythritol 4-phosphate cytidylyltransferase | 2-C-methyl-D-erythritol 4-phosphate + CTP + H+ -> 4-(cytidine 5-diphospho)-2-C-methyl-D-erythritol + Diphosphate | cytosol | 2.7.7.60 | g.32467.CDS.1880 | -
CDPMEK: 4-(cytidine 5-diphospho)-2-C-methyl-D-erythritol kinase | 4-(cytidine 5-diphospho)-2-C-methyl-D-erythritol + ATP -> 2-phospho-4-(cytidine 5-diphospho)-2-C-methyl-D-erythritol + ADP + H+ | cytosol | 2.7.1.148 | g.32467.CDS.5453 | -
MECDPS: 2-C-methyl-D-erythritol 2,4-cyclodiphosphate synthase | 2-phospho-4-(cytidine 5-diphospho)-2-C-methyl-D-erythritol -> 2-C-methyl-D-erythritol 2,4-cyclodiphosphate + CMP | cytosol | 4.6.1.12 | g.32467.CDS.3754 | -
MECDPDH2: 2C-methyl-D-erythritol 2,4 cyclodiphosphate dehydratase | 2-C-methyl-D-erythritol 2,4-cyclodiphosphate + NADH -> 1-hydroxy-2-methyl-2-(E)-butenyl 4-diphosphate + H2O + NAD+ | cytosol | - | g.32467.CDS.4718 | -
DMPPS: 1-hydroxy-2-methyl-2-(E)-butenyl 4-diphosphate reductase (dmpp) | 1-hydroxy-2-methyl-2-(E)-butenyl 4-diphosphate + H+ + NADH -> Dimethylallyl diphosphate + H2O + NAD+ | cytosol | 1.17.1.2 | g.32467.CDS.720 or g.32467.CDS.826 | -
DMPPS2r: 4-hydroxy-3-methylbut-2-enyl diphosphate reductase (NADP), reversible | 1-hydroxy-2-methyl-2-(E)-butenyl 4-diphosphate + H+ + NADPH <-> Dimethylallyl diphosphate + H2O + NADP+ | cytosol | - | g.32467.CDS.720 or g.32467.CDS.826 | -
IPDPS: 1-hydroxy-2-methyl-2-(E)-butenyl 4-diphosphate reductase (ipdp) | 1-hydroxy-2-methyl-2-(E)-butenyl 4-diphosphate + H+ + NADH -> H2O + Isopentenyl diphosphate + NAD+ | cytosol | 1.17.1.2 | g.32467.CDS.826 or g.32467.CDS.720 | -
GGTT: geranylgeranyltranstransferase | 2-trans,6-trans,10-trans-geranylgeranyl diphosphate(3-) + Isopentenyl diphosphate -> all-trans-Pentaprenyl diphosphate + Diphosphate | cytosol | 2.5.1.81 | g.32467.CDS.4523 | -
PPTT: trans-pentaprenyltranstransferase | Isopentenyl diphosphate + all-trans-Pentaprenyl diphosphate -> all-trans-Hexaprenyl diphosphate + Diphosphate | cytosol | 2.5.1.- | g.32467.CDS.4523 | -
HEXTT: trans-hexaprenyltranstransferase | all-trans-Hexaprenyl diphosphate + Isopentenyl diphosphate -> all-trans-Heptaprenyl diphosphate + Diphosphate | cytosol | 2.5.1.- | g.32467.CDS.4523 | -
HETT: all-trans-Heptaprenyltransferase | all-trans-Heptaprenyl diphosphate + Isopentenyl diphosphate -> all-trans-Octaprenyl diphosphate + Diphosphate | cytosol | - | unknown gene | -
IPDPS2: isopentenyl-diphosphateNAD(P)+ oxidoreductase | 1-hydroxy-2-methyl-2-(E)-butenyl 4-diphosphate + H+ + NADPH -> H2O + Isopentenyl diphosphate + NADP+ | cytosol | - | g.32467.CDS.720 or g.32467.CDS.826 | -